genericHuman2 (SysBioChalmers/LiverCellMetabolismSimulation): Histidine metabolism
Organism: Homo sapiens
17 reactions and 53 genes.

1. HMR_4426, EC 2.3.1.88
   acetylcarnosine + CoA => acetyl-CoA + carnosine  (cytosol)
   Genes: NAA10 or NAA60 or NAA30 or NAA11 or NAA15 or NAA20 Closed in the default model.

2. HMR_5338, EC 2.3.1.199
   acetyl-CoA + S-[2-carboxy-1-(1H-imidazol-4-yl)ethyl]-L-cysteine => CoA + N-acetyl-S-[2-carboxy-1-(1H-imidazol-4-yl)ethyl]-L-cysteine  (cytosol)
   Genes: ELOVL5 or ELOVL1 or ELOVL4 or ELOVL3 or ELOVL7 or ELOVL6 or ELOVL2

3. HMR_5339, EC 3.5.1.-
   H2O + N-acetyl-S-[2-carboxy-1-(1H-imidazol-4-yl)ethyl]-L-cysteine <=> acetate + S-[2-carboxy-1-(1H-imidazol-4-yl)ethyl]-L-cysteine  (cytosol)
   Genes: SIRT2 or SIRT6 or ACER3 or SIRT1 or SIRT5 or OARD1 or ACY3 or MACROD1 or NAAA or SIRT3 or NTAQ1 or NTAN1 or MACROD2 or SIRT7

4. HMR_5336, EC 3.5.1.-
   2 H+ + H2O + S-[2-carboxy-1-(1H-imidazol-4-yl)ethyl]glutathione <=> glutamate + glycine + S-[2-carboxy-1-(1H-imidazol-4-yl)ethyl]-L-cysteine  (cytosol)
   Genes: SIRT2 or SIRT6 or ACER3 or SIRT1 or SIRT5 or OARD1 or ACY3 or MACROD1 or NAAA or SIRT3 or NTAQ1 or NTAN1 or MACROD2 or SIRT7

5. HMR_4658, EC 2.1.2.5
   5-formiminotetrahydrofolate + glutamate <=> N-formimino-L-glutamate + THF  (cytosol)
   Genes: FTCD

6. HMR_5340, EC 3.5.1.-
   H+ + H2O + S-[2-carboxy-1-(1H-imidazol-4-yl)ethyl]-L-cysteine => NH4+ + S-[2-carboxy-1-(1H-imidazol-4-yl)ethyl]-3-thiolactate  (cytosol)
   Genes: SIRT2 or SIRT6 or ACER3 or SIRT1 or SIRT5 or OARD1 or ACY3 or MACROD1 or NAAA or SIRT3 or NTAQ1 or NTAN1 or MACROD2 or SIRT7

7. HMR_4428, EC 4.1.1.22, 4.1.1.28
   histidine => CO2 + histamine  (cytosol)
   Genes: DDC or HDC

8. HMR_4429, EC 2.1.1.8
   histamine + SAM => N-methylhistamine + SAH  (cytosol)
   Genes: HNMT

9. HMR_4430, EC 1.4.3.4
   H2O + N-methylhistamine + O2 => H2O2 + methylimidazole-acetaldehyde + NH3  (cytosol)
   Genes: AOC1 or MAOB or AOC3 or AOC2 or MAOA

10. HMR_4431, EC 1.2.1.5
   H2O + methylimidazole-acetaldehyde + NAD+ => H+ + methylimidazoleacetic acid + NADH  (cytosol)
   Genes: ALDH3B1 or ALDH3A1 or ALDH3B2 or ALDH1A3

11. HMR_8783, EC 1.4.3.6, 1.4.3.21, 1.4.3.22
   H2O + histamine + O2 => H2O2 + imidazole-4-acetaldehyde + NH3  (cytosol)
   Genes: AOC1 or AOC3 or AOC2

12. HMR_8784, EC 1.2.1.3
   H2O + imidazole-4-acetaldehyde + NAD+ => H+ + imidazole-4-acetate + NADH  (cytosol)
   Genes: ALDH3A2 or ALDH2 or ALDH1B1 or ALDH9A1 or ALDH7A1

13. HMR_4437, EC 4.3.1.3
   histidine => NH3 + urocanate  (cytosol)
   Genes: HAL

14. HMR_4712, EC 4.2.1.49
   H2O + urocanate => 4-imidazolone-5-propanoate  (cytosol)
   Genes: UROC1

15. HMR_4660, EC 3.5.2.7
   4-imidazolone-5-propanoate + H2O => N-formimino-L-glutamate  (cytosol)
   Genes: AMDHD1

16. HMR_5337, EC 2.5.1.-
   GSH + urocanate <=> S-[2-carboxy-1-(1H-imidazol-4-yl)ethyl]glutathione  (cytosol)
   Genes: COX10 or ARID4B or DHDDS or UBIAD1 or TYW2

17. HMR_8786, EC 1.2.1.4, 1.2.1.5
   H2O + imidazole-4-acetaldehyde + NAD+ => H+ + imidazole-4-acetate + NADH  (mitochondrion)
   Genes: ALDH2 or ALDH1B1 or ALDH7A1

Genes: NAA10, NAA60, NAA30, NAA11, NAA15, NAA20, DDC, HDC, HNMT, AOC1, MAOB, AOC3, AOC2, MAOA, ALDH3B1, ALDH3A1, ALDH3B2, ALDH1A3, HAL, FTCD, AMDHD1, UROC1, SIRT2, SIRT6, ACER3, SIRT1, SIRT5, OARD1, ACY3, MACROD1, NAAA, SIRT3, NTAQ1, NTAN1, MACROD2, SIRT7, COX10, ARID4B, DHDDS, UBIAD1, TYW2, ELOVL5, ELOVL1, ELOVL4, ELOVL3, ELOVL7, ELOVL6, ELOVL2, ALDH3A2, ALDH2, ALDH1B1, ALDH9A1, ALDH7A1